Model Exported from COBRA Toolbox (emilpaulitz/PCM): MetaCyc:pyridoxal 5'-phosphate salvage II (plants)
Organism: Arabidopsis thaliana
7 reactions and 2 genes.

reaction | equation | compartment | EC | gene rule | PMID
pyridoxamine-5'-phosphate:oxygen oxidoreductase (deaminating) | H2O, water + O2, oxygen + H+, proton + Pyridoxamine phosphate → Ammonia + Hydrogen peroxide + Pyridoxal phosphate | chloroplast | 1.4.3.5 | PPOX | -
pyridoxine 5'-phosphate:oxygen oxidoreductase | O2, oxygen + Pyridoxine phosphate → Hydrogen peroxide + Pyridoxal phosphate | chloroplast | 1.4.3.5 | PPOX | -
pyridoxine:NADP+ 4-oxidoreductase | Nicotinamide adenine dinucleotide phosphate + Pyridoxine ⇌ Nicotinamide adenine dinucleotide phosphate - reduced + H+, proton + Pyridoxal | chloroplast | 1.1.1.65 | PLR1 | -
ATP:pyridoxal 5'-phosphotransferase | Adenosine 5-triphosphate + H+, proton + Pyridoxal → Adenosine 5-diphosphate + Pyridoxal phosphate | chloroplast | 2.7.1.35 | - | -
ATP:pyridoxine 5'-phosphotransferase | Adenosine 5-triphosphate + H+, proton + Pyridoxine → Adenosine 5-diphosphate + Pyridoxine phosphate | chloroplast | 2.7.1.35 | - | -
pyridoxine-5'-phosphate phosphohydrolase | H2O, water + Pyridoxine phosphate → Orthophosphate + 2 H+, proton + Pyridoxine | chloroplast | 3.1.3.74 | - | -
ATP:pyridoxal 5'-phosphotransferase | Adenosine 5-triphosphate + H+, proton + Pyridoxamine → Adenosine 5-diphosphate + Pyridoxamine phosphate | chloroplast | 2.7.1.35 | - | -

Genes: PPOX, PLR1